Transport of unknown mechanism in an organism or community that the file does not name
Subsystem of GCF_902166105.1 (pascalaldo/bigg_models_data), a genome-scale metabolic model of an organism or community that the file does not name. It holds 5 reactions.
The model file names no subsystems; reactions are grouped by the subsystem or pathway that their identifiers have in BiGG, VMH, KEGG or MetaCyc, so a group may be only a fragment of its pathway.

1. DH23t
   2,3-Dihydroxybenzoate [cytosol] + H+ [cytosol] → 2,3-dihydroxybenzoate [extracellular space]

Boundary reactions, cytosol, both ways: Biotin.

Boundary reactions, extracellular space, leaves the system: Hydroxylamine.

Boundary reactions, extracellular space, both ways: Thiamin; Trimethylamine.